Organism: Rattus norvegicus
Category: Metabolic

Reactions and transport
1. NADH + Dihydroxyacetone phosphate + Hydrogen Ion => NAD + Glycerol 3-phosphate; catalyst: Glycerol-3-phosphate dehydrogenase [NAD(+)], cytoplasmic (Gpd1l)
2. Palmityl-CoA + Glycerol 3-phosphate => Coenzyme A + LPA(16:0/0:0); catalyst: Glycerol-3-phosphate acyltransferase 2, mitochondrial (Gpat2)
3. Transport: LPA(16:0/0:0) [Mitochondrial Outer Membrane] => LPA(16:0/0:0) [Endoplasmic Reticulum Membrane]
4. LPA(16:0/0:0) + Palmitoleyl-CoA => Coenzyme A + PA(16:0/16:1(9Z)); catalyst: 1-acylglycerol-3-phosphate O-acyltransferase 1
5. Water + PA(16:0/16:1(9Z)) => DG(16:0/16:1(9Z)/0:0) + Phosphate; catalyst: Lipin 2
6. Nervonoyl-CoA + DG(16:0/16:1(9Z)/0:0) => Coenzyme A + TG(16:0/16:1(9Z)/24:1(15Z)); catalyst: Diacylglycerol O-acyltransferase (Dgat1)

Linked pathways
Glycolysis via Dihydroxyacetone phosphate

Proteins
Glycerol-3-phosphate dehydrogenase [NAD(+)] (Gpd1l, D3ZAP9); Glycerol-3-phosphate acyltransferase 2, mitochondrial (Gpat2, D3ZI76); 1-acylglycerol-3-phosphate O-acyltransferase 1; Lipin 2; Diacylglycerol O-acyltransferase 1 (Dgat1, Q9ERM3)

Metabolites
Coenzyme A; DG(16:0/16:1(9Z)/0:0); Dihydroxyacetone phosphate; Glycerol 3-phosphate; Hydrogen Ion; LPA(16:0/0:0); NAD; NADH; Nervonoyl-CoA; PA(16:0/16:1(9Z)); Palmitoleyl-CoA; Palmityl-CoA; Phosphate; TG(16:0/16:1(9Z)/24:1(15Z)); Water

Summary
A triglyceride (TG, triacylglycerol, TAG, or triacylglyceride) is an ester derived from glycerol and three fatty acids. Triglycerides are the main constituents of body fat in humans and other animals, as well as vegetable fat. They are also present in the blood to enable the bidirectional transference of adipose fat and blood glucose from the liver, and are a major component of human skin oils (Wikipedia). De novo biosynthesis of triglycerides is also known as the phosphatidic acid pathway, and it is mainly associated with the liver and adipose tissue. All membrane-localized enzymes are coloured dark green in the image. First, dihydroxyacetone phosphate (or glycerone phosphate) from glycolysis is used by the cytosolic enzyme glycerol-3-phosphate dehydrogenase [NAD(+)] to synthesize sn-glycerol 3-phosphate. Second, the mitochondrial outer membrane enzyme glycerol-3-phosphate acyltransferase esterifies an acyl-group to the sn-1 position of sn-glycerol 3-phosphate to form 1-acyl-sn-glycerol 3-phosphate (lysophosphatidic acid or LPA). The next three steps are localized to the endoplasmic reticulum membrane. The enzyme 1-acyl-sn-glycerol-3-phosphate acyltransferase converts LPA into phosphatidic acid (1,2-diacyl-sn-glycerol 3-phosphate) by esterifying an acyl-group to the sn-2 position of the glycerol backbone. Next, magnesium-dependent phosphatidate phosphatase catalyzes the conversion of phosphatidic acid into diacylglycerol. Last, the enzyme diacylglycerol O-acyltransferase synthesizes triacylglycerol from diacylglycerol and a fatty acyl-CoA.

Pathway: De Novo Triacylglycerol Biosynthesis TG(16:0/16:1(9Z)/24:1(15Z)) (SMP0089184, PW090204)